One subsystem of ecoli_k12_genome (kshitijtandon/fisabio-gapseq-workshop), a genome-scale metabolic model of an organism or community that the file does not name: 4 reactions and 1 gene.

- ATP + Cob(I)yrinate diamide ⇌ Triphosphate + Adenosyl cobyrinate diamide in the cytosol. ATP:cob(I)yrinic acid-a,c-diamide Cobeta-adenosyltransferase (EC 2.5.1.17), encoded by NP_415786.1.
- ATP + Cobinamide ⇌ Triphosphate + Adenosyl cobinamide in the cytosol. ATP:cobinamide Cobeta-adenosyltransferase (EC 2.5.1.17), encoded by NP_415786.1.
- ATP + Cbl ⇌ Triphosphate + Calomide in the cytosol. ATP:cob(I)alamin Co-beta-adenosyltransferase (EC 2.5.1.17), encoded by NP_415786.1.
- H2O + ATP + Cbl → PPi + Phosphate + H+ + Calomide in the cytosol. cob(I)alamin adenosyltransferase (EC 2.5.1.17), encoded by NP_415786.1.

Subsystem: adenosylcobalamin salvage from cobalamin